Urea cycle in Staphylococcus epidermidis A487
Subsystem of AGORA2 Staphylococcus epidermidis A487, a genome-scale metabolic model of Staphylococcus epidermidis A487, version 2.01. It holds 6 reactions and 7 genes.

- Acetyl-CoA + L-glutamate → N-acetyl-L-glutamate(2-) + CoA + H+ in the cytosol. N-acetylglutamate synthase (EC 2.3.1.1), encoded by 904143.3.1033_19_1.peg or 904143.3.1033_19_1.peg. MetaNetX MNXR30582.
- N(2)-acetyl-L-ornithine + H2O ⇌ Acetate + Ornithine in the cytosol. Acetylornithine deacetylase, reversible (EC 3.5.1.14, 3.5.1.16), encoded by 904143.3.1031_8.peg or 904143.3.533_16.peg. MetaNetX MNXR30607.
- Carbamoyl phosphate + Ornithine ⇌ L-citrulline + H+ + phosphate in the cytosol. ornithine carbamoyltransferase (EC 2.1.3.3), encoded by 904143.3.2039_21.peg or 904143.3.2305_21.peg. MetaNetX MNXR51003.
- 2-acetamido-5-oxopentanoate + NADP+ + phosphate ⇌ N-acetyl-L-gamma-glutamyl phosphate(3-) + H+ + NADPH in the cytosol. N-acetyl-g-glutamyl-phosphate reductase (EC 1.2.1.38), encoded by 904143.3.1032_5.peg. MetaNetX MNXR571.
- L-arginine + H2O → Ornithine + Urea in the cytosol. Arginase (EC 3.5.3.1), encoded by SEA486_RS08085. Rhea 20572; KEGG R00551; MetaNetX MNXR95945.
- L-Glutamate 5-semialdehyde → 1-Pyrroline-5-carboxylate + H2O + H+ in the cytosol. L-Glutamate 5-Semialdehyde Dehydratase (Spontaneous), no gene assigned. Rhea 28237; KEGG R03314; MetaNetX MNXR99897.